MegaModel for ASV00120 from 4 GCFs (ModelSEED/ProjectNotebooks): Arginine and proline metabolism
Organism: an organism or community that the file does not name
16 reactions and 19 genes.
The model file names no subsystems; reactions are grouped by the subsystem or pathway that their identifiers have in BiGG, VMH, KEGG or MetaCyc, so a group may be only a fragment of its pathway.

1. acetylornithine transaminase (ACOTA), EC 2.6.1.11
   N(2)-acetyl-L-ornithine + 2-Oxoglutarate <=> 2-acetamido-5-oxopentanoate + L-glutamate  (cytosol)
   Genes: HMPREF1025_RS01330

2. N-acetyl-g-glutamyl-phosphate reductase (AGPR), EC 1.2.1.38
   2-acetamido-5-oxopentanoate + NADP+ + phosphate <=> N-acetyl-L-gamma-glutamyl phosphate(3-) + H+ + NADPH  (cytosol)
   Genes: HMPREF1025_RS01375

3. N-acetylglutamate synthase (ACGS), EC 2.3.1.1
   Acetyl-CoA + L-glutamate => N-acetyl-L-glutamate(2-) + CoA + H+  (cytosol)
   Genes: HMPREF1025_RS01340

4. acetylglutamate kinase (ACGK), EC 2.7.2.8
   N-acetyl-L-glutamate(2-) + ATP => N-acetyl-L-gamma-glutamyl phosphate(3-) + ADP  (cytosol)
   Genes: HMPREF1025_RS01335

5. glutamate 5-kinase (GLU5K), EC 2.7.2.11
   ATP + L-glutamate => ADP + L-Glutamate 5-phosphate  (cytosol)
   Genes: HMPREF1025_RS01625

6. Glutamate-5-semialdehyde dehydrogenase, reversible (G5SDr), EC 1.2.1.41
   L-Glutamate 5-phosphate + H+ + NADPH <=> L-Glutamate 5-semialdehyde + NADP+ + phosphate  (cytosol)
   Genes: HMPREF1025_RS01445

7. L-Glutamate 5-Semialdehyde Dehydratase (Spontaneous) (G5SADs)
   L-Glutamate 5-semialdehyde => 1-Pyrroline-5-carboxylate + H2O + H+  (cytosol)

8. L-ProlineNADP+ 5-oxidoreductase (P5CRyr), EC 1.5.1.2
   NADP+ + L-proline <=> 1-Pyrroline-5-carboxylate + 2 H+ + NADPH  (cytosol)
   Genes: HMPREF1025_RS11150

9. Carbamoyl-Phosphate Synthase (Glutamine-Hydrolysing) (CBPS), EC 6.3.5.5
   2 ATP + L-glutamine + H2O + Bicarbonate => 2 ADP + Carbamoyl phosphate + L-glutamate + 2 H+ + phosphate  (cytosol)
   Genes: HMPREF1025_RS02690 and (HMPREF1025_RS02685 or HMPREF1025_RS12015)

10. ornithine carbamoyltransferase (OCBT), EC 2.1.3.3
   Ornithine + Carbamoyl phosphate <=> L-citrulline + H+ + phosphate  (cytosol)
   Genes: HMPREF1025_RS11690

11. Argininosuccinate Synthase (ARGSS), EC 6.3.4.5
   L-citrulline + L-aspartate + ATP => AMP + N(omega)-(L-Arginino)succinate + H+ + Diphosphate  (cytosol)
   Genes: HMPREF1025_RS02910 or HMPREF1025_RS01525

12. Argininosuccinate Lyase (ARGSL), EC 4.3.2.1
   N(omega)-(L-Arginino)succinate <=> L-arginine + Fumarate  (cytosol)
   Genes: HMPREF1025_RS13765

13. arginine decarboxylase (ARGDC), EC 4.1.1.19
   L-arginine + H+ => agmatinium(2+) + CO2  (cytosol)
   Genes: HMPREF1025_RS12145

14. L-Erythro-4-Hydroxyglutamate:2-Oxoglutarate Aminotransferase (EHGLAT), EC 2.6.1.1
   erythro-4-hydroxy-L-glutamate(1-) + 2-Oxoglutarate => 4-hydroxy-2-oxoglutarate(2-) + L-glutamate  (cytosol)
   Genes: HMPREF1025_RS10220 or HMPREF1025_RS06200 or HMPREF1025_RS00930 or HMPREF1025_RS00505

15. Ornithine Decarboxylase (ORNDC), EC 4.1.1.17
   H+ + Ornithine => Putrescine + CO2  (cytosol)
   Genes: HMPREF1025_RS12145

16. L-ProlineNAD+ 5-Oxidoreductase (PRO1x), EC 1.5.1.2, 1.5.99.8
   NAD+ + L-proline => 1-Pyrroline-5-carboxylate + 2 H+ + NADH  (cytosol)
   Genes: HMPREF1025_RS11150

Genes: HMPREF1025_RS01335, HMPREF1025_RS01340, HMPREF1025_RS01330, HMPREF1025_RS01375, HMPREF1025_RS12145, HMPREF1025_RS13765, HMPREF1025_RS02910, HMPREF1025_RS01525, HMPREF1025_RS02690, HMPREF1025_RS02685, HMPREF1025_RS12015, HMPREF1025_RS10220, HMPREF1025_RS06200, HMPREF1025_RS00930, HMPREF1025_RS00505, HMPREF1025_RS01445, HMPREF1025_RS01625, HMPREF1025_RS11690, HMPREF1025_RS11150